# Two-component system - Clostridium botulinum Ba4
KEGG pathway cbi02020
Organism: Clostridium botulinum Ba4 (Prokaryotes > Bacteria > Clostridia > Clostridium)
Genes are placed on KEGG's reference pathway by orthology. The organism may not use every step.
Class: Environmental Information Processing > Signal transduction

Interactions and regulation (reference wiring, genes placed by orthology)
  Orthophosphate is linked to CLJ_B2757 [phoR] (relation type not given).
  CLJ_B2757 [phoR] activates CLJ_B2758 [phoB1]/CLJ_B0408 [phoB1] by phosphorylation.
  CLJ_B0351 [cssS] activates CLJ_B0350 [cssR] by phosphorylation.
  CLJ_B0350 [cssR] induces expression of CLJ_B3871 [degP].
  rpoN induces expression of CLJ_B2094 [pilA].
  CLJ_B0293 [braS] activates CLJ_B0292 [braR] by phosphorylation.
  CLJ_B0292 [braR] induces expression of CLJ_B0294 [bceA]/CLJ_B1506 [bceA] and CLJ_B0295 [bceB]/CLJ_B1507 [bceB].
  CLJ_B0373 [yxdK]/CLJ_B1510 [yxdK] activates CLJ_B0372 [yxdJ]/CLJ_B1509 [yxdJ] by phosphorylation.
  CLJ_B0372 [yxdJ]/CLJ_B1509 [yxdJ] induces expression of CLJ_B0375 [yxdL]/CLJ_B1511 [yxdL] and CLJ_B0376 [yxdM]/CLJ_B1512 [yxdM].
  The complex of cheA + CLJ_B3022 [mcp] group (CLJ_B3022 [mcp], CLJ_B0457 [mcp], CLJ_B0508 [mcp], CLJ_B0633 [mcp], CLJ_B0644 [mcp], CLJ_B0784 [mcp], CLJ_B0765 [mcp], CLJ_B1624 [mcp], CLJ_B1953 [mcp], CLJ_B1472 [mcp], CLJ_B1668 [mcp], CLJ_B2121 [mcp], CLJ_B3485 [mcp], CLJ_B3020 [mcp], CLJ_B3032 [mcp], CLJ_B3055 [mcp], CLJ_B2204 [mcp]) + cheW/CLJ_B2972 [cheW] activates cheY/CLJ_B1043 [cheY], cheB and cheV by phosphorylation.
  cheB inhibits CLJ_B3022 [mcp] group by demethylation.
  cheR activates CLJ_B3022 [mcp] group by methylation.
  CLJ_B2173 [vanSB] activates CLJ_B2174 [vanRB]/CLJ_B0421 [vanRC] by phosphorylation.
  CLJ_B2174 [vanRB]/CLJ_B0421 [vanRC] induces expression of CLJ_B1034 [vanY]/CLJ_B1080 [vanY]/CLJ_B0688 [vanY].
  CLJ_B2613 [arlS] activates CLJ_B2614 [arlR] by phosphorylation.
  CLJ_B2128 [nisK]/CLJ_B1693 [nisK] activates CLJ_B1692 [nisR]/CLJ_B2129 [nisR] by phosphorylation.
  CLJ_B1692 [nisR]/CLJ_B2129 [nisR] induces expression of CLJ_B2234 [nisT], CLJ_B2128 [nisK]/CLJ_B1693 [nisK], CLJ_B1692 [nisR]/CLJ_B2129 [nisR], CLJ_B1689 [nisF], CLJ_B1690 [nisE] and CLJ_B1691 [nisG].
  CLJ_B0388 [agrD]/CLJ_B0395 [agrD] is linked to CLJ_B1229 [agrC] via AIP-1/AIP-2/AIP-3.
  CLJ_B1229 [agrC] activates CLJ_B1228 [agrA] by phosphorylation.
  L-Glutamine is linked to CLJ_B0696 [glnK] (relation type not given).
  CLJ_B0696 [glnK] activates CLJ_B0695 [glnL] by phosphorylation.
  CLJ_B0695 [glnL] induces expression of glsA.
  CLJ_B2969 [flgM] inhibits fliA.

Genes
  CLJ_B2757: sensor histidine kinase [K07636; EC 2.7.13.3]
  CLJ_B2758: putative phosphate regulon DNA-binding response regulator [K07658]
  CLJ_B0408: DNA-binding response regulator [K07658]
  CLJ_B0442: phosphate uptake ABC transporter, PhoT family, phosphate-binding protein [K02040]
  pstS (CLJ_B2756): phosphate ABC transporter, phosphate-binding protein [K02040]
  CLJ_B0351: sensor histidine kinase [K07650; EC 2.7.13.3]
  CLJ_B0350: DNA-binding response regulator [K07770]
  CLJ_B3871: peptidase, S1B family [K04771; EC 3.4.21.107]
  CLJ_B2898: flagellin [K02406]
  fliC (CLJ_B2926): flagellin [K02406]
  CLJ_B2957: flagellin [K02406]
  CLJ_B2958: flagellin [K02406]
  CLJ_B0289: flagellin protein [K02406]
  fliA (CLJ_B2873): RNA polymerase sigma factor for flagellar operon FliA [K02405]
  motA_2 (CLJ_B2884): chemotaxis protein MotA [K02556]
  CLJ_B2438: putative chemotaxis protein MotA [K02556]
  CLJ_B1015: DNA-binding response regulator [K07668]
  dnaA (CLJ_B0001): chromosomal replication initiator protein DnaA [K02313]
  CLJ_B0294: bacitracin export ATP-binding protein BceA [K11631]
  CLJ_B1506: peptide ABC transporter, Pep4E family, ATP-binding protein [K11631]
  CLJ_B0295: conserved hypothetical protein [K11632]
  CLJ_B1507: peptide ABC transporter, Pep4E family, permease protein [K11632]
  CLJ_B0293: periplasmic sensor signal transduction histidine kinase [K19081; EC 2.7.13.3]
  CLJ_B0292: two component transcriptional regulator, winged helix family [K19082]
  CLJ_B0373: sensor histidine kinase [K11633; EC 2.7.13.3]
  CLJ_B1510: sensor histidine kinase [K11633; EC 2.7.13.3]
  CLJ_B0372: DNA-binding response regulator [K11634]
  CLJ_B1509: DNA-binding response regulator [K11634]
  CLJ_B0375: peptide ABC transporter, Pep4E family, ATP-binding protein [K11635]
  CLJ_B1511: peptide ABC transporter, Pep4E family, ATP-binding protein [K11635]
  CLJ_B0376: peptide ABC transporter, Pep4E family, permease protein [K11636]
  CLJ_B1512: peptide ABC transporter, Pep4E family, permease protein [K11636]
  CLJ_B2173: sensor histidine kinase [K18345; EC 2.7.13.3]
  CLJ_B2174: DNA-binding response regulator [K18344]
  CLJ_B0421: DNA-binding response regulator [K18349]
  CLJ_B1034: serine-type D-Ala-D-Ala carboxypeptidase [K07260; EC 3.4.17.14]
  CLJ_B1080: D-alanyl-D-alanine carboxypeptidase family protein [K07260; EC 3.4.17.14]
  CLJ_B0688: D-alanyl-D-alanine carboxypeptidase family protein [K07260; EC 3.4.17.14]
  CLJ_B2613: sensor histidine kinase [K18940; EC 2.7.13.3]
  CLJ_B2614: DNA-binding response regulator [K18941]
  CLJ_B2128: sensor histidine kinase [K20487; EC 2.7.13.3]
  CLJ_B1693: putative lantibiotic biosynthesis sensor histidine kinase [K20487; EC 2.7.13.3]
  CLJ_B1692: putative lantibiotic biosynthesis regulatory protein [K20488]
  CLJ_B2129: DNA-binding response regulator [K20488]
  CLJ_B2234: putative lantibiotic ABC transporter,ATP-binding protein [K20485]
  CLJ_B1689: antibiotic ABC transporter, ATP-binding protein [K20490]
  CLJ_B1690: putative lantibiotic ABC transporter, permease protein [K20491]
  CLJ_B1691: putative lantibiotic ABC transporter, permease protein [K20492]
  spo0A (CLJ_B2058): sporulation transcription factor Spo0A [K07699]
  CLJ_B0258: malate dehydrogenase (oxaloacetate-decarboxylating) [K00027; EC 1.1.1.38]
  CLJ_B2450: putative sodium extrusion ATP-binding protein NatA [K09697; EC 7.2.2.4]
  CLJ_B2449: putative sodium extrusion protein NatB [K09696]
  CLJ_B0387: putative accessory gene regulator protein B [K07813]
  CLJ_B0394: putative accessory gene regulator protein B [K07813]
  CLJ_B0388: putative autoinducer prepeptide [K07800]
  CLJ_B0395: hypothetical protein [K07800]
  CLJ_B1229: sensor histidine kinase [K07706; EC 2.7.13.3]
  CLJ_B1228: DNA-binding response regulator, LytTr family [K07707]
  csrA (CLJ_B2964): carbon storage regulator [K03563]
  CLJ_0201: putative type II secretion system protein E [K02283; EC 7.4.2.8]
  CLJ_0231: type II secretion system protein E [K02283; EC 7.4.2.8]
  CLJ_0228: bacterial type II secretion system protein F domain protein [K12510]
  CLJ_B3894: putative glutamine synthetase [K01915; EC 6.3.1.2]
  CLJ_B3081: CoA-transferase, A subunit [K01034; EC 2.8.3.8, 2.8.3.9]
  CLJ_B3472: thiolase [K00626; EC 2.3.1.9]
  rpoN (CLJ_B0272): RNA polymerase sigma-54 factor [K03092]
  CLJ_B2094: putative type IV pilin [K02650]
  cheR (CLJ_B2976): chemotaxis protein methyltransferase, CheR [K00575; EC 2.1.1.80]
  CLJ_B3022: methyl-accepting chemotaxis protein [K03406]
  CLJ_B0457: methyl-accepting chemotaxis protein [K03406]
  CLJ_B0508: methyl-accepting chemotaxis protein [K03406]
  CLJ_B0633: methyl-accepting chemotaxis protein [K03406]
  CLJ_B0644: putative methyl-accepting chemotaxis protein [K03406]
  CLJ_B0784: methyl-accepting chemotaxis protein [K03406]
  CLJ_B0765: methyl-accepting chemotaxis protein [K03406]
  CLJ_B1624: methyl-accepting chemotaxis protein [K03406]
  CLJ_B1953: methyl-accepting chemotaxis protein [K03406]
  CLJ_B1472: methyl-accepting chemotaxis protein [K03406]
  CLJ_B1668: methyl-accepting chemotaxis protein [K03406]
  CLJ_B2121: methyl-accepting chemotaxis protein [K03406]
  CLJ_B3485: methyl-accepting chemotaxis protein [K03406]
  CLJ_B3020: methyl-accepting chemotaxis protein [K03406]
  CLJ_B3032: putative methyl-accepting chemotaxis protein TlpC [K03406]
  CLJ_B3055: methyl-accepting chemotaxis protein [K03406]
  CLJ_B2204: methyl-accepting chemotaxis protein [K03406]
  CLJ_B2972: putative chemotaxis protein CheW [K03408]
  cheW (CLJ_B2979): chemotaxis protein CheW [K03408]
  cheA (CLJ_B2975): chemotaxis protein CheA [K03407; EC 2.7.13.3]
  CLJ_B1043: response regulator [K03413]
  cheY (CLJ_B2973): chemotaxis protein CheY [K03413]
  cheB (CLJ_B2977): protein-glutamate methylesterase CheB [K03412; EC 3.1.1.61, 3.5.1.44]
  cheV (CLJ_B1957): chemotaxis protein CheV [K03415]
  CLJ_B1006: transcriptional regulator, Crp/Fnr family [K10914]
  CLJ_B1453: transcriptional regulator, Crp/Fnr family [K10914]
  CLJ_B0696: sensor histidine kinase [K07717; EC 2.7.13.3]
  CLJ_B0695: response regulator [K07719]
  glsA (CLJ_B3035): glutaminase [K01425; EC 3.5.1.2]
  mnaA (CLJ_B0187): UDP-N-acetylglucosamine 2-epimerase [K01791; EC 5.1.3.14]
  CLJ_B2969: negative regulator of flagellin synthesis FlgM [K02398]
